Lactobacillus reuteri strain 103v (Tjmoutinho/Lactobacillus): Glycolysis / Gluconeogenesis
Organism: Limosilactobacillus reuteri
19 reactions and 30 genes.
The model file names no subsystems; reactions are grouped by the subsystem or pathway that their identifiers have in BiGG, VMH, KEGG or MetaCyc, so a group may be only a fragment of its pathway.

reaction | equation | compartment | EC | gene rule | PMID
rxn00519_c: ITP:oxaloacetate carboxy-lyase (adding ITP; phosphoenolpyruvate-forming) | Oxaloacetate + ITP ⇌ CO2 + Phosphoenolpyruvate + IDP | cytosol | 4.1.1.32 | 1598_._344_._peg_._1708 | -
rxn00148_c: ATP:pyruvate 2-O-phosphotransferase | ATP + Pyruvate ⇌ ADP + Phosphoenolpyruvate + H+ | cytosol | 2.7.1.40 | 1598_._344_._peg_._1171 | -
rxn00459_c: 2-phospho-D-glycerate hydro-lyase (phosphoenolpyruvate-forming) | 2-Phospho-D-glycerate ⇌ H2O + Phosphoenolpyruvate | cytosol | 4.2.1.11 | 1598_._344_._peg_._410 or 1598_._344_._peg_._997 | -
rxn00781_c: D-Glyceraldehyde-3-phosphate:NAD+ oxidoreductase(phosphorylating) | NAD + Phosphate + Glyceraldehyde3-phosphate ⇌ NADH + H+ + 1,3-Bisphospho-D-glycerate | cytosol | 1.2.1.12, 1.2.1.59 | 1598_._344_._peg_._413 | -
rxn01100_c: ATP:3-phospho-D-glycerate 1-phosphotransferase | ATP + 3-Phosphoglycerate ⇌ ADP + 1,3-Bisphospho-D-glycerate | cytosol | 2.7.2.3 | 1598_._344_._peg_._412 | -
rxn01216_c: 3-phospho-D-glycerate 1,2-phosphomutase | H+ + 1,3-Bisphospho-D-glycerate ⇌ DPG | cytosol | 5.4.2.1, 5.4.2.4 | 1598_._344_._peg_._426 | -
rxn00305_c: GTP:oxaloacetate carboxy-lyase (adding GTP;phosphoenolpyruvate-forming) | Oxaloacetate + GTP → CO2 + GDP + Phosphoenolpyruvate | cytosol | 4.1.1.32 | 1598_._344_._peg_._1708 | -
rxn00499_c: (S)-Lactate:NAD+ oxidoreductase | NAD + L-Lactate ⇌ NADH + Pyruvate + H+ | cytosol | 1.1.1.27 | (1598_._344_._peg_._1114 or 1598_._344_._peg_._1473 or 1598_._344_._peg_._1925 or 1598_._344_._peg_._2090 or 1598_._344_._peg_._532 or 1598_._344_._peg_._618) or (1598_._344_._peg_._1114 or 1598_._344_._peg_._1473 or 1598_._344_._peg_._1925 or 1598_._344_._peg_._2090 or 1598_._344_._peg_._532 or 1598_._344_._peg_._618) | -
rxn00011_c: pyruvate:thiamin diphosphate acetaldehydetransferase (decarboxylating) | Pyruvate + TPP + H+ → CO2 + 2-Hydroxyethyl-ThPP | cytosol | 1.2.4.1, 2.2.1.6, 4.1.1.1 | 1598_._344_._peg_._297 or (1598_._344_._peg_._798 and 1598_._344_._peg_._799) | -
rxn02342_c: 2-(alpha-Hydroxyethyl)thiamine diphosphate:lipoamide | Lipoamide + 2-Hydroxyethyl-ThPP ⇌ TPP + S-Acetyldihydrolipoamide | cytosol | 1.2.4.1 | 1598_._344_._peg_._798 and 1598_._344_._peg_._799 | -
rxn01871_c: acetyl-CoA:enzyme N6-(dihydrolipoyl)lysine S-acetyltransferase | Acetyl-CoA + Dihydrolipoamide ⇌ CoA + S-Acetyldihydrolipoamide | cytosol | 2.3.1.12 | 1598_._344_._peg_._800 | -
rxn00747_c: D-glyceraldehyde-3-phosphate aldose-ketose-isomerase | Glyceraldehyde3-phosphate ⇌ Glycerone-phosphate | cytosol | 5.3.1.1 | 1598_._344_._peg_._1958 or 1598_._344_._peg_._2047 or 1598_._344_._peg_._411 | -
rxn01106_c: 2-Phospho-D-glycerate 2,3-phosphomutase | 2-Phospho-D-glycerate ⇌ 3-Phosphoglycerate | cytosol | 5.4.2.1, 5.4.2.11, 5.4.2.12 | 1598_._344_._peg_._283 or 1598_._344_._peg_._643 | -
rxn00543_c: Ethanol:NAD+ oxidoreductase | NAD + Ethanol ⇌ NADH + H+ + Acetaldehyde | cytosol | 1.1.1.1, 1.1.1.71 | (1598_._344_._peg_._2213 or 1598_._344_._peg_._2252 or 1598_._344_._peg_._881 or 1598_._344_._peg_._897) or (1598_._344_._peg_._2213 or 1598_._344_._peg_._2252 or 1598_._344_._peg_._881 or 1598_._344_._peg_._897) | -
rxn00704_c: alpha-D-Glucose 1-phosphate 1,6-phosphomutase | Glucose-1-phosphate ⇌ D-glucose-6-phosphate | cytosol | 5.4.2.2, 5.4.2.5 | 1598_._344_._peg_._987 | -
rxn01977_c: alpha-D-Glucose 6-phosphate ketol-isomerase | D-glucose-6-phosphate ⇌ beta-D-Glucose 6-phosphate | cytosol | 5.1.3.15, 5.3.1.9 | 1598_._344_._peg_._1366 | -
rxn02380_c: beta-D-Glucose 6-phosphate ketol-isomerase | beta-D-Glucose 6-phosphate ⇌ D-fructose-6-phosphate | cytosol | 5.3.1.9 | 1598_._344_._peg_._1366 | -
rxn01169_c: ATP:beta-D-glucose 6-phosphotransferase | ATP + beta-D-Glucose ⇌ ADP + H+ + beta-D-Glucose 6-phosphate | cytosol | 2.7.1.1, 2.7.1.2 | 1598_._344_._peg_._1390 | -
rxn01171_c: D-glucose 1-epimerase | D-Glucose ⇌ beta-D-Glucose | cytosol | 5.1.3.3 | 1598_._344_._peg_._2209 | -